Pathway: Metabolic pathways - Streptomyces subrutilus (part 4 of 8)
KEGG pathway ssub01100
Organism: Streptomyces subrutilus (Prokaryotes > Bacteria > Actinomycetota > Streptomyces)
Genes are placed on KEGG's reference pathway by orthology. The organism may not use every step.

## NAD biosynthesis, tryptophan => quinolinate => NAD (module M00912, partly present)
Step 4: 3-Hydroxy-L-kynurenine <=> 3-Hydroxyanthranilate. 3-Hydroxy-L-kynurenine + H2O <=> 3-Hydroxyanthranilate + L-Alanine (R02668, EC 3.7.1.3). Catalysed by kynureninase: kynU (CP968_15770), kynU (CP968_28035).
Step 5: 3-Hydroxyanthranilate <=> 2-Amino-3-carboxymuconate semialdehyde. 3-Hydroxyanthranilate + Oxygen <=> 2-Amino-3-carboxymuconate semialdehyde (R02665, EC 1.13.11.6). Catalysed by 3-hydroxyanthranilate 3,4-dioxygenase: CP968_28055.
Step 6: 2-Amino-3-carboxymuconate semialdehyde <=> Quinolinate. Quinolinate + H2O <=> 2-Amino-3-carboxymuconate semialdehyde (R04293). Non-enzymatic.
Step 7: Quinolinate <=> Nicotinate D-ribonucleotide. Reaction R03348 (CP968_15115), as in step 3 of module M00115.
Step 8: Nicotinate D-ribonucleotide <=> Deamino-NAD+. Reaction R03005 (CP968_22250, CP968_25775), as in step 4 of module M00115.
Step 9: Deamino-NAD+ <=> NAD+. Reaction R00189 (CP968_03995), as in step 5 of module M00115. Alternatively: Reaction R00257 (CP968_23490), as in step 5 of module M00115.

## Methionine salvage pathway (module M00034, partly present)
Step 1: L-Methionine <=> S-Adenosyl-L-methionine. Reaction R00177 (CP968_00465, CP968_05155, CP968_27225), as in step 1 of module M00035.
Step 2: S-Adenosyl-L-methionine <=> S-Adenosylmethioninamine. Reaction R00178. No gene is listed for this step.
Step 3: S-Adenosylmethioninamine <=> 5'-Methylthioadenosine. S-Adenosylmethioninamine + Putrescine <=> 5'-Methylthioadenosine + Spermidine (R01920, EC 2.5.1.16). Catalysed by spermidine synthase: CP968_15855.
Step 4: 5'-Methylthioadenosine <=> 5-Methylthio-D-ribose. Reaction R01401. No gene is listed for this step.
Step 5: 5-Methylthio-D-ribose <=> S-Methyl-5-thio-D-ribose 1-phosphate. Reaction R04143. No gene is listed for this step.
- Alternative to steps 4-5: 5'-Methylthioadenosine <=> S-Methyl-5-thio-D-ribose 1-phosphate. 5'-Methylthioadenosine + Orthophosphate <=> Adenine + S-Methyl-5-thio-D-ribose 1-phosphate (R01402, EC 2.4.2.28). Catalysed by 5'-methylthioadenosine phosphorylase: CP968_19695; purine-nucleoside/S-methyl-5'-thioadenosine phosphorylase / adenosine deaminase: pgeF.
Step 6: S-Methyl-5-thio-D-ribose 1-phosphate <=> S-Methyl-5-thio-D-ribulose 1-phosphate (R04420, EC 5.3.1.23). Catalysed by methylthioribose-1-phosphate isomerase: mtnA (CP968_02380).
Step 7: S-Methyl-5-thio-D-ribulose 1-phosphate <=> 2,3-Diketo-5-methylthiopentyl-1-phosphate. S-Methyl-5-thio-D-ribulose 1-phosphate <=> 2,3-Diketo-5-methylthiopentyl-1-phosphate + H2O (R07392, EC 4.2.1.109). Catalysed by methylthioribulose-1-phosphate dehydratase: mtnB (CP968_02375).
Step 8: 2,3-Diketo-5-methylthiopentyl-1-phosphate <=> 2-Hydroxy-3-keto-5-methylthiopentenyl-1-phosphate. Reaction R07393. No gene is listed for this step.
Step 9: 2-Hydroxy-3-keto-5-methylthiopentenyl-1-phosphate <=> 1,2-Dihydroxy-5-(methylthio)pent-1-en-3-one. Reaction R07394. No gene is listed for this step.
- Alternative to steps 8-9: 2,3-Diketo-5-methylthiopentyl-1-phosphate <=> 1,2-Dihydroxy-5-(methylthio)pent-1-en-3-one. 2,3-Diketo-5-methylthiopentyl-1-phosphate + H2O <=> 1,2-Dihydroxy-5-(methylthio)pent-1-en-3-one + Orthophosphate (R07395, EC 3.1.3.77). Catalysed by enolase-phosphatase E1: mtnC (CP968_02370).
Step 10: 1,2-Dihydroxy-5-(methylthio)pent-1-en-3-one <=> 4-Methylthio-2-oxobutanoic acid. 1,2-Dihydroxy-5-(methylthio)pent-1-en-3-one + Oxygen <=> 4-Methylthio-2-oxobutanoic acid + Formate (R07364, EC 1.13.11.54). Catalysed by 1,2-dihydroxy-3-keto-5-methylthiopentene dioxygenase: CP968_02365.
Step 11: 4-Methylthio-2-oxobutanoic acid => L-Methionine. Reaction R07396 or R12507. No gene is listed for this step.

## Photorespiration (module M00532, partly present)
Step 1: D-Ribulose 1,5-bisphosphate <=> 2-Phosphoglycolate + 3-Phospho-D-glycerate. Reaction R03140. No gene is listed for this step.
Step 2: 2-Phosphoglycolate <=> Glycolate. 2-Phosphoglycolate + H2O <=> Glycolate + Orthophosphate (R01334, EC 3.1.3.18). Catalysed by phosphoglycolate phosphatase: CP968_18825, CP968_21105.
Step 3: Glycolate + Oxygen <=> Glyoxylate + Hydrogen peroxide (R00475, EC 1.1.3.15). Catalysed by glycolate dehydrogenase FAD-linked subunit: CP968_20795.
Step 4: Hydrogen peroxide => Oxygen. 2 Hydrogen peroxide <=> Oxygen + 2 H2O (R00009, EC 1.11.1.6). Catalysed by catalase: CP968_06080, CP968_07375, CP968_11785, CP968_12480, CP968_31935.
Step 5: From the product of step 3: Glyoxylate + L-Glutamate <=> 2-Oxoglutarate + Glycine. Glycine + 2-Oxoglutarate <=> Glyoxylate + L-Glutamate (R00372, EC 2.6.1.44, 2.6.1.-). Catalysed by alanine-glyoxylate transaminase / serine-glyoxylate transaminase / serine-pyruvate transaminase: CP968_03205; 2-aminoadipate transaminase: CP968_19370.
- Alternative to step 5: Glyoxylate <=> Glycine. L-Alanine + Glyoxylate <=> Pyruvate + Glycine (R00369, EC 2.6.1.44, 2.6.1.-). Catalysed by alanine-glyoxylate transaminase / serine-glyoxylate transaminase / serine-pyruvate transaminase: CP968_03205; 2-aminoadipate transaminase: CP968_19370.
Step 6: Glycine <=> L-Serine. 5,10-Methylenetetrahydrofolate + Glycine + H2O <=> Tetrahydrofolate + L-Serine (R00945, EC 2.1.2.1). Catalysed by glycine hydroxymethyltransferase: CP968_10430, CP968_10980, CP968_13330, CP968_32275.
Step 7: L-Serine + Glyoxylate <=> Hydroxypyruvate + Glycine (R00588, EC 2.6.1.45). Catalysed by alanine-glyoxylate transaminase / serine-glyoxylate transaminase / serine-pyruvate transaminase: CP968_03205.
Step 8: Hydroxypyruvate <=> D-Glycerate. Reaction R01388 or R01392. No gene is listed for this step.
Step 9: D-Glycerate <=> 3-Phospho-D-glycerate. Reaction R01514. No gene is listed for this step.
Step 10: From the product of step 7: Glycine <=> Ammonia. Reaction R01221 (gcvP, lpdA, gcvT, gcvH), as in step 4 of module M00621.

## Phenylacetate degradation, phenylaxetate => acetyl-CoA/succinyl-CoA (module M00878, partly present)
Step 1: Phenylacetic acid <=> Phenylacetyl-CoA. ATP + Phenylacetic acid + CoA <=> AMP + Diphosphate + Phenylacetyl-CoA (R02539, EC 6.2.1.30). Catalysed by phenylacetate-CoA ligase: paaF (CP968_29895).
Step 2: Phenylacetyl-CoA <=> 2-(1,2-Epoxy-1,2-dihydrophenyl)acetyl-CoA. Phenylacetyl-CoA + Oxygen + NADPH + H+ <=> 2-(1,2-Epoxy-1,2-dihydrophenyl)acetyl-CoA + H2O + NADP+ (R09838, EC 1.14.13.149). Catalysed by ring-1,2-phenylacetyl-CoA epoxidase subunit PaaC: paaI (CP968_16555); ring-1,2-phenylacetyl-CoA epoxidase subunit PaaD: paaJ (CP968_16560); ring-1,2-phenylacetyl-CoA epoxidase subunit PaaE: CP968_16565.
Step 3: 2-(1,2-Epoxy-1,2-dihydrophenyl)acetyl-CoA <=> 2-Oxepin-2(3H)-ylideneacetyl-CoA (R09837, EC 5.3.3.18). Catalysed by 2-(1,2-epoxy-1,2-dihydrophenyl)acetyl-CoA isomerase: CP968_12120, CP968_19125.
Step 4: 2-Oxepin-2(3H)-ylideneacetyl-CoA <=> 3-Oxo-5,6-dehydrosuberyl-CoA semialdehyde. Reaction R09836. No gene is listed for this step.
Step 5: 3-Oxo-5,6-dehydrosuberyl-CoA semialdehyde <=> 3-Oxo-5,6-dehydrosuberyl-CoA. Reaction R09820. No gene is listed for this step.
Step 6: 3-Oxo-5,6-dehydrosuberyl-CoA <=> 5-Carboxy-2-pentenoyl-CoA. 3-Oxo-5,6-dehydrosuberyl-CoA + CoA <=> 5-Carboxy-2-pentenoyl-CoA + Acetyl-CoA (R09839, EC 2.3.1.223). Catalysed by 2-(1,2-epoxy-1,2-dihydrophenyl)acetyl-CoA isomerase: CP968_12120, CP968_19125.
Step 7: 5-Carboxy-2-pentenoyl-CoA <=> (3S)-3-Hydroxyadipyl-CoA. 5-Carboxy-2-pentenoyl-CoA + H2O <=> (3S)-3-Hydroxyadipyl-CoA (R06942, EC 4.2.1.17). Catalysed by enoyl-CoA hydratase: CP968_10495; 3-hydroxyacyl-CoA dehydrogenase / enoyl-CoA hydratase / 3-hydroxybutyryl-CoA epimerase: CP968_06555.
Step 8: (3S)-3-Hydroxyadipyl-CoA <=> 3-Oxoadipyl-CoA. (3S)-3-Hydroxyadipyl-CoA + NAD+ <=> 3-Oxoadipyl-CoA + NADH + H+ (R06941, EC 1.1.1.157, 1.1.1.35). Catalysed by 3-hydroxybutyryl-CoA dehydrogenase: CP968_06965, CP968_10850, CP968_16520, CP968_26620; 3-hydroxyacyl-CoA dehydrogenase / enoyl-CoA hydratase / 3-hydroxybutyryl-CoA epimerase: CP968_06555.
Step 9: 3-Oxoadipyl-CoA <=> Succinyl-CoA. Succinyl-CoA + Acetyl-CoA <=> CoA + 3-Oxoadipyl-CoA (R00829, EC 2.3.1.16). Catalysed by acetyl-CoA acyltransferase: CP968_23115, CP968_24635, CP968_08255, CP968_23270.

## Shikimate pathway, phosphoenolpyruvate + erythrose-4P => chorismate (module M00022, partly present)
Step 1: Phosphoenolpyruvate + D-Erythrose 4-phosphate <=> 2-Dehydro-3-deoxy-D-arabino-heptonate 7-phosphate. Phosphoenolpyruvate + D-Erythrose 4-phosphate + H2O <=> 2-Dehydro-3-deoxy-D-arabino-heptonate 7-phosphate + Orthophosphate (R01826, EC 2.5.1.54). Catalysed by 3-deoxy-7-phosphoheptulonate synthase: CP968_16770, CP968_24090.
Step 2: 2-Dehydro-3-deoxy-D-arabino-heptonate 7-phosphate <=> 3-Dehydroquinate. 2-Dehydro-3-deoxy-D-arabino-heptonate 7-phosphate <=> 3-Dehydroquinate + Orthophosphate (R03083, EC 4.2.3.4). Catalysed by 3-dehydroquinate synthase: CP968_27130.
Step 3: 3-Dehydroquinate <=> 3-Dehydroshikimate. 3-Dehydroquinate <=> 3-Dehydroshikimate + H2O (R03084, EC 4.2.1.10). Catalysed by 3-dehydroquinate dehydratase II: aroQ (CP968_27135).
Step 4: 3-Dehydroshikimate <=> Shikimate. Reaction R02413. No gene is listed for this step.
Step 5: Shikimate <=> Shikimate 3-phosphate. ATP + Shikimate <=> ADP + Shikimate 3-phosphate (R02412, EC 2.7.1.71). Catalysed by shikimate kinase: CP968_27125.
Step 6: Shikimate 3-phosphate <=> 5-O-(1-Carboxyvinyl)-3-phosphoshikimate. Phosphoenolpyruvate + Shikimate 3-phosphate <=> Orthophosphate + 5-O-(1-Carboxyvinyl)-3-phosphoshikimate (R03460, EC 2.5.1.19). Catalysed by 3-phosphoshikimate 1-carboxyvinyltransferase: aroA (CP968_11755).
Step 7: 5-O-(1-Carboxyvinyl)-3-phosphoshikimate <=> Chorismate. 5-O-(1-Carboxyvinyl)-3-phosphoshikimate <=> Chorismate + Orthophosphate (R01714, EC 4.2.3.5). Catalysed by chorismate synthase: aroC (CP968_27120).

## De novo pyrimidine biosynthesis, glutamine (+ PRPP) => UMP (module M00051, partly present)
Step 1: L-Glutamine <=> Carbamoyl phosphate. Reaction R00575 (CP968_27190, CP968_27185), as in step 2 of module M00978.
Step 2: Carbamoyl phosphate <=> N-Carbamoyl-L-aspartate. Carbamoyl phosphate + L-Aspartate <=> Orthophosphate + N-Carbamoyl-L-aspartate (R01397, EC 2.1.3.2). Catalysed by aspartate carbamoyltransferase catalytic subunit: CP968_27170.
Step 3: N-Carbamoyl-L-aspartate <=> (S)-Dihydroorotate. (S)-Dihydroorotate + H2O <=> N-Carbamoyl-L-aspartate (R01993, EC 3.5.2.3). Catalysed by dihydroorotase: CP968_27175.
Step 4: (S)-Dihydroorotate <=> Orotate. (S)-Dihydroorotate + Quinone <=> Orotate + Hydroquinone (R01868, EC 1.3.5.2). Catalysed by dihydroorotate dehydrogenase: CP968_27195.
Step 5: Orotate + 5-Phospho-alpha-D-ribose 1-diphosphate <=> Orotidine 5'-phosphate. Orotidine 5'-phosphate + Diphosphate <=> Orotate + 5-Phospho-alpha-D-ribose 1-diphosphate (R01870, EC 2.4.2.10). Catalysed by orotate phosphoribosyltransferase: CP968_15840.
Step 6: Orotidine 5'-phosphate <=> UMP. Orotidine 5'-phosphate <=> UMP + CO2 (R00965, EC 4.1.1.23). Catalysed by orotidine-5'-phosphate decarboxylase: pyrF (CP968_27200).

## Tryptophan metabolism, tryptophan => kynurenine => 2-aminomuconate (module M00038, partly present)
Step 1: L-Tryptophan <=> L-Formylkynurenine. Reaction R00678 (CP968_15775, CP968_16630), as in step 1 of module M00912.
Step 2: L-Formylkynurenine <=> L-Kynurenine. Reaction R01959 (CP968_16635), as in step 2 of module M00912.
Step 3: L-Kynurenine <=> 3-Hydroxy-L-kynurenine. Reaction R01960. No gene is listed for this step.
Step 4: 3-Hydroxy-L-kynurenine <=> 3-Hydroxyanthranilate. Reaction R02668 (kynU), as in step 4 of module M00912.
Step 5: 3-Hydroxyanthranilate <=> 2-Amino-3-carboxymuconate semialdehyde. Reaction R02665 (CP968_28055), as in step 5 of module M00912.
Step 6: 2-Amino-3-carboxymuconate semialdehyde <=> 2-Aminomuconate semialdehyde. 2-Amino-3-carboxymuconate semialdehyde <=> 2-Aminomuconate semialdehyde + CO2 (R04323, EC 4.1.1.45). Catalysed by aminocarboxymuconate-semialdehyde decarboxylase: CP968_28050.
Step 7: 2-Aminomuconate semialdehyde <=> 2-Aminomuconate. 2-Aminomuconate semialdehyde + NAD+ + H2O <=> 2-Aminomuconate + H+ + NADH (R03889, EC 1.2.1.32). Catalysed by aminomuconate-semialdehyde/2-hydroxymuconate-6-semialdehyde dehydrogenase: CP968_28075.

## F420 biosynthesis, archaea (module M00378, partly present)
Step 1: 5-Amino-6-(1-D-ribitylamino)uracil <=> 5-Amino-5-(4-hydroxybenzyl)-6-(D-ribitylimino)-5,6-dihydrouracil. 5-Amino-6-(1-D-ribitylamino)uracil + L-Tyrosine + S-Adenosyl-L-methionine <=> 5-Amino-5-(4-hydroxybenzyl)-6-(D-ribitylimino)-5,6-dihydrouracil + Iminoglycine + L-Methionine + 5'-Deoxyadenosine (R12161, EC 2.5.1.147). Catalysed by FO synthase: CP968_19360.
Step 2: 5-Amino-5-(4-hydroxybenzyl)-6-(D-ribitylimino)-5,6-dihydrouracil <=> 7,8-Didemethyl-8-hydroxy-5-deazariboflavin. 5-Amino-5-(4-hydroxybenzyl)-6-(D-ribitylimino)-5,6-dihydrouracil + S-Adenosyl-L-methionine <=> 7,8-Didemethyl-8-hydroxy-5-deazariboflavin + Ammonia + L-Methionine + 5'-Deoxyadenosine (R12162, EC 4.3.1.32). Catalysed by FO synthase: CP968_19360.
Step 3: New starting compound: (2S)-2-Phospholactate <=> (2S)-Lactyl-2-diphospho-5'-guanosine. (2S)-2-Phospholactate + GTP <=> (2S)-Lactyl-2-diphospho-5'-guanosine + Diphosphate (R09397, EC 2.7.7.68). Catalysed by 2-phospho-L-lactate/phosphoenolpyruvate guanylyltransferase: cofC (CP968_09955).
Step 4: (2S)-Lactyl-2-diphospho-5'-guanosine + 7,8-Didemethyl-8-hydroxy-5-deazariboflavin <=> Coenzyme F420-0. 7,8-Didemethyl-8-hydroxy-5-deazariboflavin + (2S)-Lactyl-2-diphospho-5'-guanosine <=> Coenzyme F420-0 + GMP (R09398, EC 2.7.8.28). Catalysed by LPPG:FO 2-phospho-L-lactate transferase: CP968_20300.
Step 5: Coenzyme F420-0 <=> Coenzyme F420-1. Coenzyme F420-0 + GTP + L-Glutamate <=> Coenzyme F420-1 + GDP + Orthophosphate (R09399, EC 6.3.2.31). Catalysed by dehydro coenzyme F420 reductase / coenzyme F420-0:L-glutamate ligase / coenzyme F420-1:gamma-L-glutamate ligase: CP968_20295.
Step 6: Coenzyme F420-1 <=> Coenzyme F420. Coenzyme F420-1 + GTP + L-Glutamate <=> Coenzyme F420 + GDP + Orthophosphate (R09400, EC 6.3.2.34). Catalysed by dehydro coenzyme F420 reductase / coenzyme F420-0:L-glutamate ligase / coenzyme F420-1:gamma-L-glutamate ligase: CP968_20295.

## Xylene degradation, xylene => methylbenzoate (module M00537, partly present)
Step 1: p-Xylene <=> 4-Methylbenzyl alcohol. Reaction R05288. No gene is listed for this step.
Step 2: 4-Methylbenzyl alcohol <=> p-Tolualdehyde. 4-Methylbenzyl alcohol + NAD+ <=> p-Tolualdehyde + NADH + H+ (R05282, EC 1.1.1.90). Catalysed by aryl-alcohol dehydrogenase: CP968_03310.
Step 3: p-Tolualdehyde <=> Toluate. p-Tolualdehyde + NADP+ + H2O <=> Toluate + NADPH + H+ (R05289, EC 1.2.1.28). Catalysed by benzaldehyde dehydrogenase (NAD): CP968_05330.
Step 4: New starting compound: o-Xylene <=> 2-Methylbenzyl alcohol. Reaction R05442. No gene is listed for this step.
Step 5: 2-Methylbenzyl alcohol <=> 2-Methylbenzaldehyde. 2-Methylbenzyl alcohol + NAD+ <=> 2-Methylbenzaldehyde + NADH + H+ (R05348, EC 1.1.1.90). Catalysed by aryl-alcohol dehydrogenase: CP968_03310.
Step 6: 2-Methylbenzaldehyde <=> o-Toluate. 2-Methylbenzaldehyde + NADP+ + H2O <=> o-Toluate + NADPH + H+ (R05663, EC 1.2.1.28). Catalysed by benzaldehyde dehydrogenase (NAD): CP968_05330.
Step 7: New starting compound: m-Xylene <=> 3-Methylbenzyl alcohol. Reaction R05443. No gene is listed for this step.
Step 8: 3-Methylbenzyl alcohol <=> 3-Methylbenzaldehyde. 3-Methylbenzyl alcohol + NAD+ <=> 3-Methylbenzaldehyde + NADH + H+ (R05347, EC 1.1.1.90). Catalysed by aryl-alcohol dehydrogenase: CP968_03310.
Step 9: 3-Methylbenzaldehyde <=> m-Methylbenzoate. 3-Methylbenzaldehyde + NADP+ + H2O <=> m-Methylbenzoate + NADPH + H+ (R05664, EC 1.2.1.28). Catalysed by benzaldehyde dehydrogenase (NAD): CP968_05330.

## Thiamine biosynthesis, prokaryotes, AIR (+ DXP/glycine) => TMP/TPP (module M00895, partly present)
Step 1: Sulfur-carrier protein <=> Adenylyl-[sulfur-carrier protein]. Reaction R07459. No gene is listed for this step.
Step 2: Adenylyl-[sulfur-carrier protein] <=> Thiocarboxy-[sulfur-carrier protein]. Reaction R07461. No gene is listed for this step.
Step 3: New starting compound: Glycine <=> Iminoglycine. Glycine + Oxygen <=> Iminoglycine + Hydrogen peroxide (R07463, EC 1.4.3.19). Catalysed by glycine oxidase: thiO (CP968_24130).
Step 4: 1-Deoxy-D-xylulose 5-phosphate + Iminoglycine + Thiocarboxy-[sulfur-carrier protein] <=> 2-[(2R,5Z)-2-Carboxy-4-methylthiazol-5(2H)-ylidene]ethyl phosphate. 1-Deoxy-D-xylulose 5-phosphate + Iminoglycine + Thiocarboxy-[sulfur-carrier protein] <=> 2-[(2R,5Z)-2-Carboxy-4-methylthiazol-5(2H)-ylidene]ethyl phosphate + Sulfur-carrier protein + 2 H2O (R10247, EC 2.8.1.10). Catalysed by thiazole synthase: CP968_24120.
Step 5: 2-[(2R,5Z)-2-Carboxy-4-methylthiazol-5(2H)-ylidene]ethyl phosphate <=> 2-(2-Carboxy-4-methylthiazol-5-yl)ethyl phosphate. Reaction R09977. No gene is listed for this step.
Step 6: New starting compound: Aminoimidazole ribotide <=> 4-Amino-2-methyl-5-(phosphooxymethyl)pyrimidine. Aminoimidazole ribotide + S-Adenosyl-L-methionine <=> 4-Amino-2-methyl-5-(phosphooxymethyl)pyrimidine + 5'-Deoxyadenosine + L-Methionine + Formate + CO (R03472, EC 4.1.99.17). Catalysed by phosphomethylpyrimidine synthase: thiC (CP968_17225).
Step 7: 4-Amino-2-methyl-5-(phosphooxymethyl)pyrimidine <=> 4-Amino-5-hydroxymethyl-2-methylpyrimidine diphosphate. ATP + 4-Amino-2-methyl-5-(phosphooxymethyl)pyrimidine <=> ADP + 4-Amino-5-hydroxymethyl-2-methylpyrimidine diphosphate (R04509, EC 2.7.4.7). Catalysed by hydroxymethylpyrimidine/phosphomethylpyrimidine kinase: thiD (CP968_09920).
Step 8: 4-Amino-5-hydroxymethyl-2-methylpyrimidine diphosphate + 2-(2-Carboxy-4-methylthiazol-5-yl)ethyl phosphate <=> Thiamin monophosphate. 4-Amino-5-hydroxymethyl-2-methylpyrimidine diphosphate + 2-(2-Carboxy-4-methylthiazol-5-yl)ethyl phosphate <=> Thiamin monophosphate + Diphosphate + CO2 (R10712, EC 2.5.1.3). Catalysed by thiamine-phosphate pyrophosphorylase: CP968_24145.
Step 9: Thiamin monophosphate <=> Thiamin diphosphate. ATP + Thiamin monophosphate <=> ADP + Thiamin diphosphate (R00617, EC 2.7.4.16). Catalysed by thiamine-monophosphate kinase: CP968_09925.

## Pyrimidine degradation, uracil => beta-alanine, thymine => 3-aminoisobutanoate (module M00046, partly present)
Step 1: Uracil <=> 5,6-Dihydrouracil. Reaction R00978 or R00977. No gene is listed for this step.
Step 2: 5,6-Dihydrouracil <=> 3-Ureidopropionate. 5,6-Dihydrouracil + H2O <=> 3-Ureidopropionate (R02269, EC 3.5.2.2). Catalysed by dihydropyrimidinase: hydA (CP968_07085).
Step 3: 3-Ureidopropionate <=> beta-Alanine. 3-Ureidopropionate + H2O <=> beta-Alanine + CO2 + Ammonia (R00905, EC 3.5.1.6). Catalysed by beta-ureidopropionase: CP968_07095; beta-ureidopropionase / N-carbamoyl-L-amino-acid hydrolase: CP968_20155.
Step 4: New starting compound: Thymine <=> (R)-5,6-Dihydrothymine. Reaction R01415 or R11026. No gene is listed for this step.
Step 5: (R)-5,6-Dihydrothymine <=> (R)-3-Ureidoisobutyrate. (R)-5,6-Dihydrothymine + H2O <=> (R)-3-Ureidoisobutyrate (R03055, EC 3.5.2.2). Catalysed by dihydropyrimidinase: hydA.
Step 6: (R)-3-Ureidoisobutyrate <=> (R)-3-Amino-2-methylpropanoate. (R)-3-Ureidoisobutyrate + H2O <=> (R)-3-Amino-2-methylpropanoate + CO2 + Ammonia (R04666, EC 3.5.1.6). Catalysed by beta-ureidopropionase: CP968_07095; beta-ureidopropionase / N-carbamoyl-L-amino-acid hydrolase: CP968_20155.

## Tyrosine degradation, tyrosine => homogentisate (module M00044, partly present)
Step 1: L-Tyrosine <=> 3-(4-Hydroxyphenyl)pyruvate. L-Tyrosine + 2-Oxoglutarate <=> 3-(4-Hydroxyphenyl)pyruvate + L-Glutamate (R00734, EC 2.6.1.1, 2.6.1.9). Catalysed by aspartate aminotransferase: CP968_14220; aspartate aminotransferase: CP968_07050; histidinol-phosphate aminotransferase: hisC, CP968_24435, CP968_25300.
Step 2: 3-(4-Hydroxyphenyl)pyruvate <=> Homogentisate. 3-(4-Hydroxyphenyl)pyruvate + Oxygen <=> Homogentisate + CO2 (R02521, EC 1.13.11.27). Catalysed by 4-hydroxyphenylpyruvate dioxygenase: hppD (CP968_20780).
Step 3: Homogentisate <=> 4-Maleylacetoacetate. Homogentisate + Oxygen <=> 4-Maleylacetoacetate (R02519, EC 1.13.11.5). Catalysed by homogentisate 1,2-dioxygenase: CP968_26040.
Step 4: 4-Maleylacetoacetate <=> 4-Fumarylacetoacetate. Reaction R03181. No gene is listed for this step.
Step 5: 4-Fumarylacetoacetate <=> Acetoacetate + Fumarate. Acetoacetate + Fumarate <=> 4-Fumarylacetoacetate + H2O (R01364, EC 3.7.1.2). Catalysed by fumarylacetoacetase: fahA (CP968_14440).

## Trehalose biosynthesis, D-glucose-1P => trehalose (module M00565, partly present)
Step 1: D-Glucose 1-phosphate <=> ADP-glucose. Reaction R00948. No gene is listed for this step.
Step 2: ADP-glucose <=> Amylose. Reaction R02421. No gene is listed for this step.
Step 3: Amylose <=> Starch (R02110, EC 2.4.1.18). Catalysed by 1,4-alpha-glucan branching enzyme: glgB (CP968_10635).
Step 4: Starch <=> Maltodextrin. Starch + n H2O <=> (n+1) Maltodextrin (R11261, EC 3.2.1.68). Catalysed by isoamylase: glgX (CP968_08065), glgX (CP968_10520).
Step 5: Maltodextrin <=> 1-alpha-D-[(1->4)-alpha-D-Glucosyl](n-1)-alpha-D-glucopyranoside (R01824, EC 5.4.99.15). Catalysed by (1->4)-alpha-D-glucan 1-alpha-D-glucosylmutase: treY (CP968_08075).
Step 6: 1-alpha-D-[(1->4)-alpha-D-Glucosyl](n-1)-alpha-D-glucopyranoside <=> alpha,alpha-Trehalose. 1-alpha-D-[(1->4)-alpha-D-Glucosyl](n-1)-alpha-D-glucopyranoside + H2O <=> alpha,alpha-Trehalose + Maltodextrin (R11256, EC 3.2.1.141). Catalysed by maltooligosyltrehalose trehalohydrolase: treZ (CP968_08090).

## Fatty acid biosynthesis, initiation (module M00082, partly present)
Step 1: Acetyl-CoA <=> Malonyl-CoA. ATP + Acetyl-CoA + HCO3- <=> ADP + Orthophosphate + Malonyl-CoA (R00742, EC 6.4.1.2). Catalysed by acetyl-CoA/propionyl-CoA/long-chain acyl-CoA carboxylase, biotin carboxylase, biotin carboxyl carrier protein: CP968_13000.
Step 2: Malonyl-CoA <=> Malonyl-[acyl-carrier protein]. Malonyl-CoA + Acyl-carrier protein <=> CoA + Malonyl-[acyl-carrier protein] (R01626, EC 2.3.1.39). Catalysed by [acyl-carrier-protein] S-malonyltransferase: CP968_22885.
Step 3: From the substrate of step 1: Acetyl-CoA <=> Acetyl-[acyl-carrier protein]. Reaction R01624. No gene is listed for this step.
Step 4: Acetyl-[acyl-carrier protein] + Malonyl-[acyl-carrier protein] <=> Acetoacetyl-[acp]. Acetyl-[acyl-carrier protein] + Malonyl-[acyl-carrier protein] <=> Acetoacetyl-[acp] + CO2 + Acyl-carrier protein (R04355, EC 2.3.1.179). Catalysed by 3-oxoacyl-[acyl-carrier-protein] synthase II: CP968_00555, CP968_16705, CP968_22870.
- Alternative to steps 3-4: Acetyl-CoA + Malonyl-[acyl-carrier protein] <=> Acetoacetyl-[acp]. Acetyl-CoA + Malonyl-[acyl-carrier protein] <=> Acetoacetyl-[acp] + CoA + CO2 (R10707, EC 2.3.1.180). Catalysed by 3-oxoacyl-[acyl-carrier-protein] synthase III: CP968_00575, CP968_05675, CP968_05700, CP968_06760, CP968_10890, CP968_22880.

## Semi-phosphorylative Entner-Doudoroff pathway, gluconate => glycerate-3P (module M00308, partly present)
Step 1: D-Gluconic acid <=> 2-Dehydro-3-deoxy-D-gluconate. Reaction R01538. No gene is listed for this step.
Step 2: 2-Dehydro-3-deoxy-D-gluconate <=> 2-Dehydro-3-deoxy-6-phospho-D-gluconate. ATP + 2-Dehydro-3-deoxy-D-gluconate <=> ADP + 2-Dehydro-3-deoxy-6-phospho-D-gluconate (R01541, EC 2.7.1.45). Catalysed by 2-dehydro-3-deoxygluconokinase: CP968_03755.
Step 3: 2-Dehydro-3-deoxy-6-phospho-D-gluconate <=> D-Glyceraldehyde 3-phosphate + Pyruvate (R05605, EC 4.1.2.14). Catalysed by 2-dehydro-3-deoxyphosphogluconate aldolase / (4S)-4-hydroxy-2-oxoglutarate aldolase: CP968_03760.
Step 4: D-Glyceraldehyde 3-phosphate <=> 3-Phospho-D-glyceroyl phosphate. Reaction R01061 (CP968_04220, gap), as in step 6 of module M00001.
Step 5: 3-Phospho-D-glyceroyl phosphate <=> 3-Phospho-D-glycerate. Reaction R01512 (CP968_25060), as in step 7 of module M00001.

## Molybdenum cofactor biosynthesis, GTP => molybdenum cofactor (module M00880, partly present)
Step 1: GTP <=> (8S)-3',8-Cyclo-7,8-dihydroguanosine 5'-triphosphate. GTP + S-Adenosyl-L-methionine + Reduced acceptor <=> (8S)-3',8-Cyclo-7,8-dihydroguanosine 5'-triphosphate + 5'-Deoxyadenosine + L-Methionine + Acceptor (R09394, EC 4.1.99.22). Catalysed by GTP 3',8-cyclase: moaA (CP968_25480).
Step 2: (8S)-3',8-Cyclo-7,8-dihydroguanosine 5'-triphosphate <=> Precursor Z. (8S)-3',8-Cyclo-7,8-dihydroguanosine 5'-triphosphate + H2O <=> Precursor Z + Diphosphate (R11372, EC 4.6.1.17). Catalysed by cyclic pyranopterin monophosphate synthase: moaC (CP968_19735).
Step 3: Precursor Z <=> Molybdopterin. Precursor Z + 2 Thiocarboxy-[sulfur-carrier protein] <=> Molybdopterin + 2 Sulfur-carrier protein (R09395, EC 2.8.1.12). Catalysed by molybdopterin synthase catalytic subunit: CP968_11830.
Step 4: Molybdopterin <=> Adenylated molybdopterin. Reaction R09726. No gene is listed for this step.
Step 5: Adenylated molybdopterin <=> Molybdoenzyme molybdenum cofactor. Adenylated molybdopterin + Molybdate <=> Molybdoenzyme molybdenum cofactor + AMP + H2O (R09735, EC 2.10.1.1). Catalysed by molybdopterin molybdotransferase: CP968_19730.

## Ergothioneine biosynthesis, bacteria, histidine => ergothioneine (module M01062, partly present)
Step 1: L-Glutamate + L-Cysteine <=> gamma-L-Glutamyl-L-cysteine. ATP + L-Glutamate + L-Cysteine <=> ADP + Orthophosphate + gamma-L-Glutamyl-L-cysteine (R00894, EC 6.3.2.2). Catalysed by glutamate---cysteine ligase: egtA (CP968_05385); glutamate---cysteine ligase / carboxylate-amine ligase: CP968_03195, CP968_03970, CP968_22755, CP968_33525.
Step 2: New starting compound: L-Histidine <=> Hercynine. L-Histidine + 3 S-Adenosyl-L-methionine + H+ <=> Hercynine + 3 S-Adenosyl-L-homocysteine (R01169, EC 2.1.1.44). Catalysed by L-histidine Nalpha-methyltransferase: egtD (CP968_05400).
Step 3: gamma-L-Glutamyl-L-cysteine + Hercynine <=> gamma-L-Glutamyl-S-(hercyn-2-yl)-L-cysteine S-oxide. Hercynine + gamma-L-Glutamyl-L-cysteine + Oxygen <=> gamma-L-Glutamyl-S-(hercyn-2-yl)-L-cysteine S-oxide + H2O (R11013, EC 1.14.99.50). Catalysed by gamma-glutamyl hercynylcysteine S-oxide synthase: CP968_05390.
Step 4: gamma-L-Glutamyl-S-(hercyn-2-yl)-L-cysteine S-oxide <=> S-(Hercyn-2-yl)-L-cysteine S-oxide. gamma-L-Glutamyl-S-(hercyn-2-yl)-L-cysteine S-oxide + H2O <=> S-(Hercyn-2-yl)-L-cysteine S-oxide + L-Glutamate (R11021, EC 3.5.1.118). Catalysed by gamma-glutamyl hercynylcysteine S-oxide hydrolase: egtC (CP968_05395).
Step 5: S-(Hercyn-2-yl)-L-cysteine S-oxide <=> Ergothioneine. Reaction R11023. No gene is listed for this step.

## Phenylalanine biosynthesis, chorismate => phenylpyruvate => phenylalanine (module M00024, partly present)
Step 1: Chorismate <=> Prephenate (R01715, EC 5.4.99.5). Catalysed by chorismate mutase: CP968_24720; chorismate mutase: CP968_13600.
Step 2: Prephenate <=> Phenylpyruvate. Prephenate <=> Phenylpyruvate + H2O + CO2 (R01373, EC 4.2.1.51). Catalysed by prephenate dehydratase: pheA (CP968_17365).
Step 3: Phenylpyruvate <=> L-Phenylalanine. L-Phenylalanine + 2-Oxoglutarate <=> Phenylpyruvate + L-Glutamate (R00694, EC 2.6.1.1, 2.6.1.9). Catalysed by aspartate aminotransferase: CP968_14220; aspartate aminotransferase: CP968_07050; histidinol-phosphate aminotransferase: hisC, CP968_24435, CP968_25300.

## C1-unit interconversion, prokaryotes (module M00140, partly present)
Step 1: Tetrahydrofolate <=> 5,10-Methylenetetrahydrofolate. Reaction R00945 (CP968_10430, CP968_10980, CP968_13330, CP968_32275), as in step 6 of module M00532.
Step 2: 5,10-Methylenetetrahydrofolate <=> 5,10-Methenyltetrahydrofolate. 5,10-Methylenetetrahydrofolate + NADP+ <=> 5,10-Methenyltetrahydrofolate + NADPH (R01220, EC 1.5.1.5). Catalysed by methylenetetrahydrofolate dehydrogenase (NADP+) / methenyltetrahydrofolate cyclohydrolase: CP968_06835, CP968_13455.
Step 3: 5,10-Methenyltetrahydrofolate <=> 10-Formyltetrahydrofolate. 5,10-Methenyltetrahydrofolate + H2O <=> 10-Formyltetrahydrofolate + H+ (R01655, EC 3.5.4.9). Catalysed by methylenetetrahydrofolate dehydrogenase (NADP+) / methenyltetrahydrofolate cyclohydrolase: CP968_06835, CP968_13455.
Step 4: 10-Formyltetrahydrofolate <=> Tetrahydrofolate. Reaction R00943. No gene is listed for this step.

## Histidine degradation, histidine => N-formiminoglutamate => glutamate (module M00045, partly present)
Step 1: L-Histidine <=> Urocanate. L-Histidine <=> Urocanate + Ammonia (R01168, EC 4.3.1.3). Catalysed by histidine ammonia-lyase: hutH (CP968_12955).
Step 2: Urocanate <=> 4-Imidazolone-5-propanoate. 4-Imidazolone-5-propanoate <=> Urocanate + H2O (R02914, EC 4.2.1.49). Catalysed by urocanate hydratase: CP968_20150.
Step 3: 4-Imidazolone-5-propanoate <=> N-Formimino-L-glutamate. 4-Imidazolone-5-propanoate + H2O <=> N-Formimino-L-glutamate (R02288, EC 3.5.2.7). Catalysed by imidazolonepropionase: CP968_20165.
Step 4: N-Formimino-L-glutamate <=> N-Formyl-L-glutamate. Reaction R02286. No gene is listed for this step.
Step 5: N-Formyl-L-glutamate <=> L-Glutamate. Reaction R00525. No gene is listed for this step.

## Isoleucine biosynthesis, pyruvate => 2-oxobutanoate (module M00535, partly present)
Step 1: Pyruvate <=> (R)-2-Methylmalate. Reaction R07399. No gene is listed for this step.
Step 2: (R)-2-Methylmalate <=> 2-Methylmaleate. (R)-2-Methylmalate <=> 2-Methylmaleate + H2O (R03896, EC 4.2.1.35). Catalysed by 3-isopropylmalate/(R)-2-methylmalate dehydratase large subunit: leuC; 3-isopropylmalate/(R)-2-methylmalate dehydratase small subunit: leuD.
Step 3: 2-Methylmaleate <=> D-erythro-3-Methylmalate. 2-Methylmaleate + H2O <=> D-erythro-3-Methylmalate (R03898, EC 4.2.1.35). Catalysed by 3-isopropylmalate/(R)-2-methylmalate dehydratase large subunit: leuC; 3-isopropylmalate/(R)-2-methylmalate dehydratase small subunit: leuD.
Step 4: D-erythro-3-Methylmalate <=> 2-Oxobutanoate. 2-Oxobutanoate + CO2 + NADH + H+ <=> D-erythro-3-Methylmalate + NAD+ (R00994, EC 1.1.1.85). Catalysed by 3-isopropylmalate dehydrogenase: CP968_10125.

## Thiamine salvage pathway, HMP/HET => TMP (module M00899, partly present)
Step 1: 5-(2-Hydroxyethyl)-4-methylthiazole <=> 4-Methyl-5-(2-phosphooxyethyl)thiazole. Reaction R04448. No gene is listed for this step.
Step 2: New starting compound: 4-Amino-5-hydroxymethyl-2-methylpyrimidine <=> 4-Amino-2-methyl-5-(phosphooxymethyl)pyrimidine. ATP + 4-Amino-5-hydroxymethyl-2-methylpyrimidine <=> ADP + 4-Amino-2-methyl-5-(phosphooxymethyl)pyrimidine (R03471, EC 2.7.1.49). Catalysed by hydroxymethylpyrimidine/phosphomethylpyrimidine kinase: thiD.
Step 3: 4-Amino-2-methyl-5-(phosphooxymethyl)pyrimidine <=> 4-Amino-5-hydroxymethyl-2-methylpyrimidine diphosphate. Reaction R04509 (thiD), as in step 7 of module M00895.
Step 4: 4-Amino-5-hydroxymethyl-2-methylpyrimidine diphosphate + 4-Methyl-5-(2-phosphooxyethyl)thiazole <=> Thiamin monophosphate. 4-Amino-5-hydroxymethyl-2-methylpyrimidine diphosphate + 4-Methyl-5-(2-phosphooxyethyl)thiazole <=> Diphosphate + Thiamin monophosphate (R03223, EC 2.5.1.3). Catalysed by thiamine-phosphate pyrophosphorylase: CP968_24145.

## Assimilatory nitrate reduction, nitrate => ammonia (module M00531, partly present)
Step 1: Nitrate <=> Nitrite. Nitrite + Acceptor + H2O <=> Nitrate + Reduced acceptor (R00798, EC 1.7.99.-). Catalysed by assimilatory nitrate reductase catalytic subunit: CP968_19650.
Step 2: Nitrite <=> Ammonia. Ammonia + 3 NAD+ + 2 H2O <=> Nitrite + 3 NADH + 3 H+ (R00787, EC 1.7.1.15). Catalysed by nitrite reductase (NADH) large subunit: CP968_19625.

## Toluene degradation, toluene => benzoate (module M00538, partly present)
Step 1: Toluene <=> Benzyl alcohol. Reaction R02550. No gene is listed for this step.
Step 2: Benzyl alcohol <=> Benzaldehyde. Benzyl alcohol + NAD+ <=> Benzaldehyde + NADH + H+ (R01763, EC 1.1.1.90). Catalysed by aryl-alcohol dehydrogenase: CP968_03310.
Step 3: Benzaldehyde <=> Benzoate. Benzaldehyde + NAD+ + H2O <=> Benzoate + NADH + H+ (R01419, EC 1.2.1.28). Catalysed by benzaldehyde dehydrogenase (NAD): CP968_05330.

## Zeaxanthin biosynthesis, lycopene => beta-carotene => zeaxanthin (module M01045, partly present)
Step 1: Lycopene <=> gamma-Carotene (R05341, EC 5.5.1.19). Catalysed by lycopene beta-cyclase: CP968_03475.
Step 2: gamma-Carotene <=> beta-Carotene (R03824, EC 5.5.1.19). Catalysed by lycopene beta-cyclase: CP968_03475.
Step 3: beta-Carotene => beta-Cryptoxanthin. Reaction R07558. No gene is listed for this step.
Step 4: beta-Cryptoxanthin => Zeaxanthin. Reaction R07559. No gene is listed for this step.

## Further reactions
- Acetoacetyl-[acp] <=> (3R)-3-Hydroxybutanoyl-[acyl-carrier protein]. (3R)-3-Hydroxybutanoyl-[acyl-carrier protein] + NADP+ <=> Acetoacetyl-[acp] + NADPH + H+ (R04533, EC 1.1.1.100). Catalysed by 3-oxoacyl-[acyl-carrier protein] reductase: CP968_00570, CP968_09205, fabG (CP968_16715), CP968_24625, CP968_25405, fabG (CP968_25515), CP968_27880.
- Butyryl-[acp] + Malonyl-[acyl-carrier protein] <=> 3-Oxohexanoyl-[acp]. Butyryl-[acp] + Malonyl-[acyl-carrier protein] <=> 3-Oxohexanoyl-[acp] + CO2 + Acyl-carrier protein (R04952, EC 2.3.1.179). Catalysed by 3-oxoacyl-[acyl-carrier-protein] synthase II: CP968_00555, CP968_16705, CP968_22870.
- 3-Oxohexanoyl-[acp] <=> (3R)-3-Hydroxyhexanoyl-[acyl-carrier protein]. (3R)-3-Hydroxyhexanoyl-[acyl-carrier protein] + NADP+ <=> 3-Oxohexanoyl-[acp] + NADPH + H+ (R04953, EC 1.1.1.100). Catalysed by 3-oxoacyl-[acyl-carrier protein] reductase: CP968_00570, CP968_09205, fabG, CP968_24625, CP968_25405, CP968_27880.
- Hexanoyl-[acp] + Malonyl-[acyl-carrier protein] <=> 3-Oxooctanoyl-[acp]. Hexanoyl-[acp] + Malonyl-[acyl-carrier protein] <=> 3-Oxooctanoyl-[acp] + CO2 + Acyl-carrier protein (R04957, EC 2.3.1.179). Catalysed by 3-oxoacyl-[acyl-carrier-protein] synthase II: CP968_00555, CP968_16705, CP968_22870.
- 3-Oxooctanoyl-[acp] <=> (3R)-3-Hydroxyoctanoyl-[acyl-carrier protein]. (3R)-3-Hydroxyoctanoyl-[acyl-carrier protein] + NADP+ <=> 3-Oxooctanoyl-[acp] + NADPH + H+ (R04536, EC 1.1.1.100). Catalysed by 3-oxoacyl-[acyl-carrier protein] reductase: CP968_00570, CP968_09205, fabG, CP968_24625, CP968_25405, CP968_27880.
- Octanoyl-[acp] + Malonyl-[acyl-carrier protein] <=> 3-Oxodecanoyl-[acp]. Octanoyl-[acp] + Malonyl-[acyl-carrier protein] <=> 3-Oxodecanoyl-[acp] + CO2 + Acyl-carrier protein (R04960, EC 2.3.1.179). Catalysed by 3-oxoacyl-[acyl-carrier-protein] synthase II: CP968_00555, CP968_16705, CP968_22870.
